Vitamin B2 metabolism in Homo sapiens
Subsystem of FastCoreTest (opencobra/cobratoolbox), a genome-scale metabolic model of Homo sapiens. It holds 7 reactions and 9 genes.

1. FAD diphosphatase, EC 3.6.1.9
   H2O + FAD → 2 H+ + AMP + FMN  (cytosol)
   Genes: (ENPP1) or (ENPP3)
   Evidence: PMID 1315502

2. acid phosphatase (FMN), EC 3.1.3.2
   H2O + FMN → phosphate + Riboflavin  (cytosol)
   Genes: (ACP1) or (ACP1) or (ACP1) or (ACP3) or (ACP6) or (ACP5)
   Evidence: PMID 8522318
   Note: INVALID ECO TERM: IFH

3. riboflavin kinase, EC 2.7.1.26
   ATP + Riboflavin → ADP + H+ + FMN  (cytosol)
   Genes: RFK

4. FMN adenylyltransferase, EC 2.7.7.2
   ATP + H+ + FMN → Diphosphate + FAD  (cytosol)
   Genes: (FLAD1) or (FLAD1)
   Evidence: PMID 16643857, 17049878

5. RE3347, EC 1.5.1.29
   H+ + NADH + FAD ⇌ NAD+ + FADH2  (cytosol)
   Evidence: PMID 10620517

6. FAD diphosphatase, EC 3.6.1.18, 3.6.1.9
   H2O + FAD → 2 H+ + AMP + FMN  (extracellular space)
   Genes: ENPP1

7. ferroxidase, EC 1.16.3.1
   O2 + 4 H+ + 4 Fe2+ → 2 H2O + 4 Fe3+  (cytosol)
   Genes: HEPH